Lactobacillus salivarius strain An84 (Tjmoutinho/Lactobacillus): Arginine and proline metabolism
Organism: Ligilactobacillus salivarius
13 reactions and 10 genes.
The model file names no subsystems; reactions are grouped by the subsystem or pathway that their identifiers have in BiGG, VMH, KEGG or MetaCyc, so a group may be only a fragment of its pathway.

reaction | equation | compartment | EC | gene rule | PMID
rxn00179_c: ATP:L-glutamate 5-phosphotransferase | ATP + L-Glutamate ⇌ ADP + L-Glutamyl 5-phosphate | cytosol | 2.7.2.11 | 1624__SBML_DOTNSBML_DOT__peg_._2021 | -
rxn02373_c: L-glutamate-5-semialdehyde:NADP+ 5-oxidoreductase (phosphorylating) | NADPH + H+ + L-Glutamyl 5-phosphate → NADP + Phosphate + L-Glutamate5-semialdehyde | cytosol | 1.2.1.41 | 1624__SBML_DOTNSBML_DOT__peg_._2020 | -
rxn02374_c: L-glutamate 5-semialdehyde dehydratase (spontaneous) | L-Glutamate5-semialdehyde → H2O + H+ + 1-Pyrroline-5-carboxylate | cytosol | - | - | -
rxn00931_c: L-Proline:NADP+ 5-oxidoreductase | NADP + L-Proline ⇌ NADPH + 2 H+ + 1-Pyrroline-5-carboxylate | cytosol | 1.5.1.2 | 1624__SBML_DOTNSBML_DOT__peg_._876 | -
rxn00929_c: L-Proline:NAD+ 5-oxidoreductase | NAD + L-Proline ⇌ NADH + 2 H+ + 1-Pyrroline-5-carboxylate | cytosol | 1.5.1.2 | 1624__SBML_DOTNSBML_DOT__peg_._876 | -
rxn00467_c: L-Ornithine:2-oxo-acid aminotransferase | L-Glutamate + L-Glutamate5-semialdehyde → 2-Oxoglutarate + Ornithine | cytosol | 2.6.1.13 | - | -
rxn00470_c: L-ornithine carboxy-lyase (putrescine-forming) | Ornithine + H+ → CO2 + Putrescine | cytosol | 4.1.1.17 | (1624__SBML_DOTNSBML_DOT__peg_._1009 or 1624__SBML_DOTNSBML_DOT__peg_._943) or 1624__SBML_DOTNSBML_DOT__peg_._1738 | -
rxn00471_c: L-ornithine ammonia-lyase (cyclizing; L-proline-forming) | Ornithine → NH3 + L-Proline | cytosol | 4.3.1.12 | 1624__SBML_DOTNSBML_DOT__peg_._503 | -
rxn01461_c: L-Arginine:4-aminobutanoate amidinotransferase | L-Arginine + GABA ⇌ Ornithine + 4-Guanidinobutanoate | cytosol | 2.1.4.1 | 1624__SBML_DOTNSBML_DOT__peg_._1883 | -
rxn05127_c: gamma-glutamyl-gamma aminobutyric acid dehydrogenase | H2O + NADP + gamma-glutamyl-gamma-butyraldehyde → NADPH + 2 H+ + gamma-Glutamyl-GABA | cytosol | 1.2.1.- | 1624__SBML_DOTNSBML_DOT__peg_._700 | -
rxn02275_c: 4-Guanidinobutanamide amidohydrolase | H2O + 4-Guanidinobutanamide → NH3 + 4-Guanidinobutanoate | cytosol | 3.5.1.4 | 1624__SBML_DOTNSBML_DOT__peg_._1365 | -
rxn01851_c: 4-aminobutanal:NAD+ 1-oxidoreductase | H2O + NAD + 4-Aminobutanal → NADH + 2 H+ + GABA | cytosol | 1.2.1.-, 1.2.1.19, 1.2.1.3 | 1624__SBML_DOTNSBML_DOT__peg_._700 | -
rxn05126_c: rxn05126 | H2O + NAD + gamma-glutamyl-gamma-butyraldehyde → NADH + 2 H+ + gamma-Glutamyl-GABA | cytosol | 1.2.1.- | 1624__SBML_DOTNSBML_DOT__peg_._700 | -

Genes: 1624__SBML_DOTNSBML_DOT__peg_._2021, 1624__SBML_DOTNSBML_DOT__peg_._1009, 1624__SBML_DOTNSBML_DOT__peg_._943, 1624__SBML_DOTNSBML_DOT__peg_._1738, 1624__SBML_DOTNSBML_DOT__peg_._700, 1624__SBML_DOTNSBML_DOT__peg_._503, 1624__SBML_DOTNSBML_DOT__peg_._1365, 1624__SBML_DOTNSBML_DOT__peg_._876, 1624__SBML_DOTNSBML_DOT__peg_._1883, 1624__SBML_DOTNSBML_DOT__peg_._2020